34105.52 (emmamglass/PATHGENN): Fatty acid biosynthesis
Organism: Streptobacillus moniliformis
8 reactions and 5 genes.
The model file names no subsystems; reactions are grouped by the subsystem or pathway that their identifiers have in BiGG, VMH, KEGG or MetaCyc, so a group may be only a fragment of its pathway.
Identifiers like fgo:C4N16_05650 are KEGG genes, often of other species, which seem to stand in for this genome's matching genes.

- Palmitate + ATP + CoA -> Palmitoyl-CoA + PPi + AMP + H+ in the cytosol. Acyl-Coenzyme A Ligase (EC 6.2.1.3), encoded by fgo:C4N16_05650 or smf:Smon_1448 or fva:FV113G1_24640 or smf:Smon_1449.
- R-3-hydroxypalmitoyl-acyl-carrierprotein- + NADP + 2 H+ <-> 3-oxohexadecanoyl-acp + NADPH in the cytosol. (3R)-3-Hydroxypalmitoyl-[acyl-carrier-protein]:NADP+ oxidoreductase (EC 1.1.1.100, 2.3.1.85, 2.3.1.86), encoded by dwd:DSCW_59070.
- D-3-Hydroxydodecanoyl-[acp] + NADP <-> 3-oxododecanoyl-acp + NADPH in the cytosol. 3-Oxo-Dodecanoyl-[Acyl-Carrier Protein] Reductase (EC 1.1.1.100, 2.3.1.85, 2.3.1.86), encoded by dwd:DSCW_59070.
- (R)-3-Hydroxydecanoyl-[acyl-carrier protein] + NADP <-> 3-oxodecanoyl-acp + NADPH + H+ in the cytosol. (3R)-3-Hydroxydecanoyl-[acyl-carrier-protein]:NADP+ oxidoreductase (EC 1.1.1.100, 2.3.1.85, 2.3.1.86), encoded by dwd:DSCW_59070.
- (R)-3-Hydroxybutanoyl-[acyl-carrier protein] + NADP <-> Acetoacetyl-ACP + NADPH in the cytosol. (3R)-3-Hydroxybutanoyl-[acyl-carrier protein]:NADP+ oxidoreductase (EC 1.1.1.100, 2.3.1.85, 2.3.1.86), encoded by dwd:DSCW_59070.
- HMA + NADP <-> 3-oxotetradecanoyl-acp + NADPH in the cytosol. 3-Oxo-Meristoyl-[Acyl-Carrier Protein] Reductase (EC 1.1.1.100, 2.3.1.85, 2.3.1.86), encoded by dwd:DSCW_59070.
- (R)-3-Hydroxyoctanoyl-[acyl-carrier protein] + NADP <-> 3-oxooctanoyl-acp + NADPH + H+ in the cytosol. (3R)-3-Hydroxyoctanoyl-[acyl-carrier-protein]:NADP+ oxidoreductase (EC 1.1.1.100, 2.3.1.85, 2.3.1.86), encoded by dwd:DSCW_59070.
- D-3-Hydroxyhexanoyl-[acp] + NADP <-> 3-Oxohexanoyl-[acp] + NADPH in the cytosol. 3-Hydroxyhexanoyl-[Acyl-Carrier Protein] Reductase (EC 1.1.1.100, 2.3.1.85, 2.3.1.86), encoded by dwd:DSCW_59070.

Genes: fgo:C4N16_05650, smf:Smon_1448, fva:FV113G1_24640, smf:Smon_1449, dwd:DSCW_59070